One subsystem of Gut microbiome atlas model msp_0178, a genome-scale metabolic model of Ruminococcus sp. A254.MGS-254 & CAG:254 (metagenomic species pangenome msp_0178): 9 reactions.
The model file names no subsystems; reactions are grouped by the subsystem or pathway that their identifiers have in BiGG, VMH, KEGG or MetaCyc, so a group may be only a fragment of its pathway.

1. Oxalosuccinate:NADP+ oxidoreductase (decarboxylating), EC 1.1.1.42
   H+ + Oxalosuccinate -> CO2 + 2-Oxoglutarate  (cytosol)

2. 2-oxoglutarate:ferredoxin oxidoreductase (decarboxylating), EC 1.2.7.3
   CoA + 2-Oxoglutarate + 2 Oxidizedferredoxin -> CO2 + 2 H+ + Succinyl-CoA + 2 Reducedferredoxin  (cytosol)

3. Pyruvate:carbon-dioxide ligase (ADP-forming), EC 6.4.1.1
   ATP + Pyruvate + H2CO3 <-> ADP + Phosphate + Oxaloacetate + H+  (cytosol)

4. Citrate oxaloacetate-lyase ((pro-3S)-CH2COO- -> acetyl-CoA), EC 2.3.3.1, 2.3.3.3, 4.1.3.7
   H2O + Acetyl-CoA + Oxaloacetate -> CoA + H+ + Citrate  (cytosol)

5. citrate hydro-lyase, EC 4.2.1.3, 4.2.1.4
   Citrate <-> H2O + cis-Aconitate  (cytosol)

6. isocitrate hydro-lyase, EC 4.2.1.3
   Isocitrate <-> H2O + cis-Aconitate  (cytosol)

7. (S)-Malate hydro-lyase, EC 4.2.1.2
   L-Malate <-> H2O + Fumarate  (cytosol)

8. Succinate:ubiquinone oxidoreductase, EC 1.3.5.1
   Succinate + Q <-> Fumarate + QH2  (cytosol)

9. Isocitrate:NADP+ oxidoreductase (decarboxylating), EC 1.1.1.42
   NADPH + H+ + Oxalosuccinate -> NADP + Isocitrate  (cytosol)

Subsystem: Citrate cycle (TCA cycle)